# Nucleotide excision repair - Lysinibacillus sp. 2017
KEGG pathway lyz03420
Organism: Lysinibacillus sp. 2017 (Prokaryotes > Bacteria > Bacilli > Lysinibacillus)
Genes are placed on KEGG's reference pathway by orthology. The organism may not use every step.
Class: Genetic Information Processing > Replication and repair

Genes
mfd (DCE79_00355): transcription-repair coupling factor [K03723; EC 5.6.2.4]
DCE79_03025: excinuclease ABC subunit UvrA [K03701]
DCE79_03020: excinuclease ABC subunit B [K03702]
DCE79_13000: excinuclease ABC subunit C [K03703]
pcrA (DCE79_16400): DNA helicase PcrA [K03657; EC 5.6.2.4]
DCE79_01570: DNA helicase [K03657; EC 5.6.2.4]
DCE79_01890: DNA helicase [K03657; EC 5.6.2.4]
DCE79_13265: DNA polymerase I [K02335; EC 2.7.7.7]
ligA (DCE79_16395): DNA ligase [K01972; EC 6.5.1.2]
